A KEGG organism pathway
Organism: Mycobacterium tuberculosis CTRI-2 (Prokaryotes > Bacteria > Actinomycetota > Mycobacterium)
The steps and any description are KEGG's general ones. This genome's genes are matched to them by orthology.

Reaction sequence 1:
1. Acetyl-[acyl-carrier protein] + Malonyl-[acyl-carrier protein] => Acetoacetyl-[acp]. Acetyl-[acyl-carrier protein] + Malonyl-[acyl-carrier protein] <=> Acetoacetyl-[acp] + CO2 + Acyl-carrier protein (R04355, EC 2.3.1.-). Catalysed by fatty acid synthase, bacteria type: fas (MTCTRI2_2572).
2. Acetoacetyl-[acp] <=> (3R)-3-Hydroxybutanoyl-[acyl-carrier protein]. (3R)-3-Hydroxybutanoyl-[acyl-carrier protein] + NADP+ <=> Acetoacetyl-[acp] + NADPH + H+ (R04533, EC 1.1.1.100, 2.3.1.-). Catalysed by 3-oxoacyl-[acyl-carrier protein] reductase: MTCTRI2_3623, fabG (MTCTRI2_0247), fabG (MTCTRI2_1388); fatty acid synthase, bacteria type: fas.
3. (3R)-3-Hydroxybutanoyl-[acyl-carrier protein] <=> But-2-enoyl-[acyl-carrier protein]. (3R)-3-Hydroxybutanoyl-[acyl-carrier protein] <=> But-2-enoyl-[acyl-carrier protein] + H2O (R04428, EC 2.3.1.-). Catalysed by fatty acid synthase, bacteria type: fas.
4. But-2-enoyl-[acyl-carrier protein] <=> Butyryl-[acp]. Butyryl-[acp] + NAD+ <=> But-2-enoyl-[acyl-carrier protein] + NADH + H+ (R04429, EC 2.3.1.-). Catalysed by fatty acid synthase, bacteria type: fas.
5. Butyryl-[acp] + Malonyl-[acyl-carrier protein] => 3-Oxohexanoyl-[acp]. Butyryl-[acp] + Malonyl-[acyl-carrier protein] <=> 3-Oxohexanoyl-[acp] + CO2 + Acyl-carrier protein (R04952, EC 2.3.1.-). Catalysed by fatty acid synthase, bacteria type: fas.
6. 3-Oxohexanoyl-[acp] <=> (3R)-3-Hydroxyhexanoyl-[acyl-carrier protein]. (3R)-3-Hydroxyhexanoyl-[acyl-carrier protein] + NADP+ <=> 3-Oxohexanoyl-[acp] + NADPH + H+ (R04953, EC 1.1.1.100, 2.3.1.-). Catalysed by 3-oxoacyl-[acyl-carrier protein] reductase: MTCTRI2_3623, fabG; fatty acid synthase, bacteria type: fas.
7. (3R)-3-Hydroxyhexanoyl-[acyl-carrier protein] <=> trans-Hex-2-enoyl-[acp]. (3R)-3-Hydroxyhexanoyl-[acyl-carrier protein] <=> trans-Hex-2-enoyl-[acp] + H2O (R04954, EC 2.3.1.-). Catalysed by fatty acid synthase, bacteria type: fas.
8. trans-Hex-2-enoyl-[acp] <=> Hexanoyl-[acp]. Hexanoyl-[acp] + NAD+ <=> trans-Hex-2-enoyl-[acp] + NADH + H+ (R04955, EC 2.3.1.-). Catalysed by fatty acid synthase, bacteria type: fas.
9. Hexanoyl-[acp] + Malonyl-[acyl-carrier protein] => 3-Oxooctanoyl-[acp]. Hexanoyl-[acp] + Malonyl-[acyl-carrier protein] <=> 3-Oxooctanoyl-[acp] + CO2 + Acyl-carrier protein (R04957, EC 2.3.1.-). Catalysed by fatty acid synthase, bacteria type: fas.
10. 3-Oxooctanoyl-[acp] <=> (3R)-3-Hydroxyoctanoyl-[acyl-carrier protein]. (3R)-3-Hydroxyoctanoyl-[acyl-carrier protein] + NADP+ <=> 3-Oxooctanoyl-[acp] + NADPH + H+ (R04536, EC 1.1.1.100, 2.3.1.-). Catalysed by 3-oxoacyl-[acyl-carrier protein] reductase: MTCTRI2_3623, fabG; fatty acid synthase, bacteria type: fas.
11. (3R)-3-Hydroxyoctanoyl-[acyl-carrier protein] <=> trans-Oct-2-enoyl-[acp]. (3R)-3-Hydroxyoctanoyl-[acyl-carrier protein] <=> trans-Oct-2-enoyl-[acp] + H2O (R04537, EC 2.3.1.-). Catalysed by fatty acid synthase, bacteria type: fas.
12. trans-Oct-2-enoyl-[acp] <=> Octanoyl-[acp]. Octanoyl-[acp] + NAD+ <=> trans-Oct-2-enoyl-[acp] + NADH + H+ (R04958, EC 2.3.1.-). Catalysed by fatty acid synthase, bacteria type: fas.
13. Octanoyl-[acp] + Malonyl-[acyl-carrier protein] => 3-Oxodecanoyl-[acp]. Octanoyl-[acp] + Malonyl-[acyl-carrier protein] <=> 3-Oxodecanoyl-[acp] + CO2 + Acyl-carrier protein (R04960, EC 2.3.1.-). Catalysed by fatty acid synthase, bacteria type: fas.
14. 3-Oxodecanoyl-[acp] <=> (3R)-3-Hydroxydecanoyl-[acyl-carrier protein]. (3R)-3-Hydroxydecanoyl-[acyl-carrier protein] + NADP+ <=> 3-Oxodecanoyl-[acp] + NADPH (R04534, EC 1.1.1.100, 2.3.1.-). Catalysed by 3-oxoacyl-[acyl-carrier protein] reductase: MTCTRI2_3623, fabG; fatty acid synthase, bacteria type: fas.
15. (3R)-3-Hydroxydecanoyl-[acyl-carrier protein] <=> trans-Dec-2-enoyl-[acp]. (3R)-3-Hydroxydecanoyl-[acyl-carrier protein] <=> trans-Dec-2-enoyl-[acp] + H2O (R04535, EC 2.3.1.-). Catalysed by fatty acid synthase, bacteria type: fas.
16. trans-Dec-2-enoyl-[acp] <=> Decanoyl-[acp]. Decanoyl-[acp] + NAD+ <=> trans-Dec-2-enoyl-[acp] + NADH + H+ (R04961, EC 2.3.1.-). Catalysed by fatty acid synthase, bacteria type: fas.
17. Decanoyl-[acp] + Malonyl-[acyl-carrier protein] => 3-Oxododecanoyl-[acp]. Decanoyl-[acp] + Malonyl-[acyl-carrier protein] <=> 3-Oxododecanoyl-[acp] + CO2 + Acyl-carrier protein (R04963, EC 2.3.1.-). Catalysed by fatty acid synthase, bacteria type: fas.
18. 3-Oxododecanoyl-[acp] <=> (3R)-3-Hydroxydodecanoyl-[acyl-carrier protein]. (3R)-3-Hydroxydodecanoyl-[acyl-carrier protein] + NADP+ <=> 3-Oxododecanoyl-[acp] + NADPH + H+ (R04964, EC 1.1.1.100, 2.3.1.-). Catalysed by 3-oxoacyl-[acyl-carrier protein] reductase: MTCTRI2_3623, fabG; fatty acid synthase, bacteria type: fas.
19. (3R)-3-Hydroxydodecanoyl-[acyl-carrier protein] <=> trans-Dodec-2-enoyl-[acp]. (3R)-3-Hydroxydodecanoyl-[acyl-carrier protein] <=> trans-Dodec-2-enoyl-[acp] + H2O (R04965, EC 2.3.1.-). Catalysed by fatty acid synthase, bacteria type: fas.
20. trans-Dodec-2-enoyl-[acp] <=> Dodecanoyl-[acyl-carrier protein]. Dodecanoyl-[acyl-carrier protein] + NAD+ <=> trans-Dodec-2-enoyl-[acp] + NADH + H+ (R04724, EC 2.3.1.-). Catalysed by fatty acid synthase, bacteria type: fas.
21. Dodecanoyl-[acyl-carrier protein] + Malonyl-[acyl-carrier protein] => 3-Oxotetradecanoyl-[acp]. Dodecanoyl-[acyl-carrier protein] + Malonyl-[acyl-carrier protein] <=> 3-Oxotetradecanoyl-[acp] + CO2 + Acyl-carrier protein (R04726, EC 2.3.1.-). Catalysed by fatty acid synthase, bacteria type: fas.
22. 3-Oxotetradecanoyl-[acp] <=> (3R)-3-Hydroxytetradecanoyl-[acyl-carrier protein]. (3R)-3-Hydroxytetradecanoyl-[acyl-carrier protein] + NADP+ <=> 3-Oxotetradecanoyl-[acp] + NADPH + H+ (R04566, EC 1.1.1.100, 2.3.1.-). Catalysed by 3-oxoacyl-[acyl-carrier protein] reductase: MTCTRI2_3623, fabG; fatty acid synthase, bacteria type: fas.
23. (3R)-3-Hydroxytetradecanoyl-[acyl-carrier protein] <=> trans-Tetradec-2-enoyl-[acp]. (3R)-3-Hydroxytetradecanoyl-[acyl-carrier protein] <=> trans-Tetradec-2-enoyl-[acp] + H2O (R04568, EC 2.3.1.-). Catalysed by fatty acid synthase, bacteria type: fas.
24. trans-Tetradec-2-enoyl-[acp] <=> Tetradecanoyl-[acp]. Tetradecanoyl-[acp] + NAD+ <=> trans-Tetradec-2-enoyl-[acp] + NADH + H+ (R04966, EC 2.3.1.-). Catalysed by fatty acid synthase, bacteria type: fas.
25. Tetradecanoyl-[acp] + Malonyl-[acyl-carrier protein] => 3-Oxohexadecanoyl-[acp]. Tetradecanoyl-[acp] + Malonyl-[acyl-carrier protein] <=> 3-Oxohexadecanoyl-[acp] + CO2 + Acyl-carrier protein (R04968, EC 2.3.1.-). Catalysed by fatty acid synthase, bacteria type: fas.
26. 3-Oxohexadecanoyl-[acp] <=> (3R)-3-Hydroxypalmitoyl-[acyl-carrier protein]. (3R)-3-Hydroxypalmitoyl-[acyl-carrier protein] + NADP+ <=> 3-Oxohexadecanoyl-[acp] + NADPH + H+ (R04543, EC 1.1.1.100, 2.3.1.-). Catalysed by 3-oxoacyl-[acyl-carrier protein] reductase: MTCTRI2_3623, fabG; fatty acid synthase, bacteria type: fas.
27. (3R)-3-Hydroxypalmitoyl-[acyl-carrier protein] <=> trans-Hexadec-2-enoyl-[acp]. (3R)-3-Hydroxypalmitoyl-[acyl-carrier protein] <=> trans-Hexadec-2-enoyl-[acp] + H2O (R04544, EC 2.3.1.-). Catalysed by fatty acid synthase, bacteria type: fas.
28. trans-Hexadec-2-enoyl-[acp] <=> Hexadecanoyl-[acp]. Hexadecanoyl-[acp] + NAD+ <=> trans-Hexadec-2-enoyl-[acp] + NADH + H+ (R04969, EC 2.3.1.-). Catalysed by fatty acid synthase, bacteria type: fas.

Reaction sequence 2:
1. Acetyl-CoA <=> Malonyl-CoA. ATP + Acetyl-CoA + HCO3- <=> ADP + Orthophosphate + Malonyl-CoA (R00742, EC 6.4.1.2). Catalysed by acetyl-CoA carboxylase biotin carboxyl carrier protein: TB7.3 (MTCTRI2_3285); acetyl-CoA/propionyl-CoA/long-chain acyl-CoA carboxylase, biotin carboxylase, biotin carboxyl carrier protein: accA3 (MTCTRI2_3352); acetyl-CoA/propionyl-CoA carboxylase carboxyl transferase subunit: accD6 (MTCTRI2_2283).
2. Malonyl-CoA => Malonyl-[acyl-carrier protein]. Malonyl-CoA + Acyl-carrier protein <=> CoA + Malonyl-[acyl-carrier protein] (R01626, EC 2.3.1.39, 2.3.1.-). Catalysed by [acyl-carrier-protein] S-malonyltransferase: fabD2 (MTCTRI2_0665), fabD (MTCTRI2_2279); fatty acid synthase, bacteria type: fas.
3. From the substrate of step 1: Acetyl-CoA => Acetyl-[acyl-carrier protein]. Acetyl-CoA + Acyl-carrier protein <=> CoA + Acetyl-[acyl-carrier protein] (R01624, EC 2.3.1.-). Catalysed by fatty acid synthase, bacteria type: fas.
4. Acetyl-[acyl-carrier protein] + Malonyl-[acyl-carrier protein] => Acetoacetyl-[acp]. Reaction R04355 (fas), as in step 1 of reaction sequence 1.

Further reactions:
Hexadecanoic acid => Palmitoyl-CoA. ATP + Hexadecanoic acid + CoA <=> AMP + Palmitoyl-CoA + Diphosphate (R01280, EC 6.2.1.3). Catalysed by long-chain-fatty-acid---CoA ligase: fadD15 (MTCTRI2_2222).
3-Oxoacyl-[acyl-carrier protein] <=> (3R)-3-Hydroxyacyl-[acyl-carrier protein]. (3R)-3-Hydroxyacyl-[acyl-carrier protein] + NADP+ <=> 3-Oxoacyl-[acyl-carrier protein] + NADPH + H+ (R02767, EC 1.1.1.100). Catalysed by 3-oxoacyl-[acyl-carrier protein] reductase: MTCTRI2_3623, fabG.
Hexadecanoyl-[acp] + Malonyl-[acyl-carrier protein] => 3-Oxostearoyl-[acp]. Hexadecanoyl-[acp] + Malonyl-[acyl-carrier protein] <=> 3-Oxostearoyl-[acp] + Acyl-carrier protein + CO2 (R07762, EC 2.3.1.-). Catalysed by fatty acid synthase, bacteria type: fas.
3-Oxostearoyl-[acp] <=> (3R)-3-Hydroxyoctadecanoyl-[acyl-carrier protein]. 3-Oxostearoyl-[acp] + NADPH + H+ <=> (3R)-3-Hydroxyoctadecanoyl-[acyl-carrier protein] + NADP+ (R07763, EC 1.1.1.100, 2.3.1.-). Catalysed by 3-oxoacyl-[acyl-carrier protein] reductase: MTCTRI2_3623, fabG; fatty acid synthase, bacteria type: fas.
(3R)-3-Hydroxyoctadecanoyl-[acyl-carrier protein] <=> (2E)-Octadecenoyl-[acp]. (3R)-3-Hydroxyoctadecanoyl-[acyl-carrier protein] <=> (2E)-Octadecenoyl-[acp] + H2O (R07764, EC 2.3.1.-). Catalysed by fatty acid synthase, bacteria type: fas.
(2E)-Octadecenoyl-[acp] <=> Octadecanoyl-[acyl-carrier protein]. (2E)-Octadecenoyl-[acp] + NADH + H+ <=> Octadecanoyl-[acyl-carrier protein] + NAD+ (R07765, EC 2.3.1.-). Catalysed by fatty acid synthase, bacteria type: fas.
Octadecanoyl-[acyl-carrier protein] => Oleoyl-[acyl-carrier protein]. Octadecanoyl-[acyl-carrier protein] + 2 Reduced ferredoxin + Oxygen + 2 H+ <=> Oleoyl-[acyl-carrier protein] + 2 Oxidized ferredoxin + 2 H2O (R03370, EC 1.14.19.2). Catalysed by acyl-[acyl-carrier protein] desaturase: desA1 (MTCTRI2_0841); acyl-[acyl-carrier protein] desaturase: desA2 (MTCTRI2_1124).
Hexadecanoyl-[acp] => Hexadecenoyl-[acyl-carrier protein]. Hexadecanoyl-[acp] + 2 Reduced ferredoxin + Oxygen + 2 H+ <=> Hexadecenoyl-[acyl-carrier protein] + 2 Oxidized ferredoxin + 2 H2O (R08161, EC 1.14.19.2). Catalysed by acyl-[acyl-carrier protein] desaturase: desA1; acyl-[acyl-carrier protein] desaturase: desA2.
Hexadecanoyl-[acp] => Palmitoyl-CoA. Hexadecanoyl-[acp] + CoA <=> Palmitoyl-CoA + Acyl-carrier protein (R10700, EC 2.3.1.-). Catalysed by fatty acid synthase, bacteria type: fas.
Long-chain fatty acid => Long-chain acyl-CoA. ATP + Long-chain fatty acid + CoA <=> AMP + Diphosphate + Long-chain acyl-CoA (R00390, EC 6.2.1.3). Catalysed by long-chain-fatty-acid---CoA ligase: fadD15.
Malonyl-CoA + Acetyl-CoA => Long-chain acyl-CoA. Acetyl-CoA + n Malonyl-CoA + n NADPH + n NADH + 2n H+ <=> Long-chain acyl-CoA + n CoA + n CO2 + n NADP+ + n NAD+ + n H2O (R12328, EC 2.3.1.-). Catalysed by fatty acid synthase, bacteria type: fas.

Other genes on the map:
MTCTRI2_1381: acyl carrier protein [K02078]
acpP (MTCTRI2_2280): acyl carrier protein [K02078]

The pathway described above: Fatty acid biosynthesis - Mycobacterium tuberculosis CTRI-2
KEGG pathway mto00061
Class: Metabolism > Lipid metabolism

Modules complete in this genome:
beta-Oxidation, acyl-CoA synthesis (M00086)
Fatty acid biosynthesis, initiation (M00082)
Fatty acid biosynthesis, elongation (M00083)
